De Novo Triacylglycerol Biosynthesis TG(16:0/15:0/22:5(7Z,10Z,13Z,16Z,19Z)) (SMP0017657, PW018532)

Organism: Homo sapiens
Category: Metabolite Pathway / Metabolic

Description:
A triglyceride (TG, triacylglycerol, TAG, or triacylglyceride) is an ester derived from glycerol and three fatty acids. Triglycerides are the main constituents of body fat in humans and other animals, as well as vegetable fat. They are also present in the blood to enable the bidirectional transference of adipose fat and blood glucose from the liver, and are a major component of human skin oils. (Wikipedia) De novo biosynthesis of triglycerides is also known as the phosphatidic acid pathway, and it is mainly associated with the liver and adipose tissue. All membrane-localized enzymes are coloured dark green in the image. First, dihydroxyacetone phosphate (or glycerone phosphate) from glycolysis is used by the cytosolic enzyme glycerol-3-phosphate dehydrogenase [NAD(+)] to synthesize sn-glycerol 3-phosphate. Second, the mitochondrial outer membrane enzyme glycerol-3-phosphate acyltransferase esterifies an acyl-group to the sn-1 position of sn-glycerol 3-phosphate to form 1-acyl-sn-glycerol 3-phosphate (lysophosphatidic acid or LPA). The next three steps are localized to the endoplasmic reticulum membrane. The enzyme 1-acyl-sn-glycerol-3-phosphate acyltransferase converts LPA into phosphatidic acid (1,2-diacyl-sn-glycerol 3-phosphate) by esterifying an acyl-group to the sn-2 position of the glycerol backbone. Next, magnesium-dependent phosphatidate phosphatase catalyzes the conversion of phosphatidic acid into diacylglycerol. Last, the enzyme diacylglycerol O-acyltransferase synthesizes triacylglycerol from diacylglycerol and a fatty acyl-CoA.

Reactions and transport:
1. NADH + Dihydroxyacetone phosphate + Hydrogen Ion => NAD + Glycerol 3-phosphate; catalysed by Glycerol-3-phosphate dehydrogenase [NAD(+)], cytoplasmic (GPD1)
2. Palmityl-CoA + Glycerol 3-phosphate => Coenzyme A + LPA(16:0/0:0); catalysed by Glycerol-3-phosphate acyltransferase 1, mitochondrial (GPAM)
3. Pentadecanoyl-CoA + LPA(16:0/0:0) => Coenzyme A + PA(16:0/15:0); catalysed by 1-acyl-sn-glycerol-3-phosphate acyltransferase alpha (AGPAT1)
4. PA(16:0/15:0) + Water => DG(16:0/15:0/0:0) + Phosphate; catalysed by Phosphatidate phosphatase LPIN1 (LPIN1)
5. Clupanodonoyl-CoA + DG(16:0/15:0/0:0) => Coenzyme A + TG(16:0/15:0/22:5(7Z,10Z,13Z,16Z,19Z)); catalysed by Diacylglycerol O-acyltransferase 1 (DGAT1)

Linked pathways:
Glycolysis via Dihydroxyacetone phosphate

Proteins:
Glycerol-3-phosphate acyltransferase 1, mitochondrial (GPAM, Q9HCL2); Glycerol-3-phosphate dehydrogenase [NAD(+)], cytoplasmic (GPD1, P21695); 1-acyl-sn-glycerol-3-phosphate acyltransferase alpha (AGPAT1, Q99943); Diacylglycerol O-acyltransferase 1 (DGAT1, O75907); Phosphatidate phosphatase LPIN1 (LPIN1, Q14693)

Metabolites:
Clupanodonoyl-CoA; Coenzyme A; DG(16:0/15:0/0:0); Dihydroxyacetone phosphate; Glycerol 3-phosphate; Hydrogen Ion; LPA(16:0/0:0); NAD; NADH; PA(16:0/15:0); Palmityl-CoA; Pentadecanoyl-CoA; Phosphate; TG(16:0/15:0/22:5(7Z,10Z,13Z,16Z,19Z)); Water

References:
PMID 18238778, PMID 21873652, PMID 16214399, PMID 8944226, PMID 24549054, PMID 7772607, PMID 14702039, PMID 17974005